Pantothenate and CoA biosynthesis in [Ruminococcaceae] bacterium CIM:MAG 1403 (metagenomic species pangenome msp_0521)
Subsystem of Gut microbiome atlas model msp_0521, a genome-scale metabolic model of [Ruminococcaceae] bacterium CIM:MAG 1403 (metagenomic species pangenome msp_0521). It holds 12 reactions.
The model file names no subsystems; reactions are grouped by the subsystem or pathway that their identifiers have in BiGG, VMH, KEGG or MetaCyc, so a group may be only a fragment of its pathway.

- 2 Pyruvate + H+ -> CO2 + ALCTT in the cytosol. 2-Acetolactate pyruvate-lyase (carboxylating) (EC 2.2.1.6, 4.1.3.18), no gene assigned.
- 2,3-Dihydroxy-isovalerate -> H2O + 3-Methyl-2-oxobutanoate in the cytosol. 2,3-Dihydroxy-3-methylbutanoate hydro-lyase (EC 4.2.1.9), no gene assigned.
- NADPH + H+ + 2-Dehydropantoate -> NADP + Pantoate in the cytosol. (R)-Pantoate:NADP+ 2-oxidoreductase (EC 1.1.1.169), no gene assigned.
- ATP + Pantetheine -> ADP + Phosphopantetheine in the cytosol. ATP:pantothenate 4'-phosphotransferase (EC 2.7.1.33, 2.7.1.34), no gene assigned.
- ATP + Phosphopantetheine <-> PPi + Dephospho-CoA in the cytosol. ATP:pantetheine-4'-phosphate adenylyltransferase (EC 2.7.7.3), no gene assigned.
- ATP + Dephospho-CoA -> ADP + CoA in the cytosol. ATP:dephospho-CoA 3'-phosphotransferase (EC 2.7.1.24), no gene assigned.
- H2O + Dephospho-CoA -> AMP + Phosphopantetheine in the cytosol. Dephospho-CoA nucleotidohydrolase (EC 3.6.1.9), no gene assigned.
- ATP + N-Pantothenoylcysteine <-> ADP + (R)-4'-Phosphopantothenoyl-L-cysteine in the cytosol. ATP:pantothenate 4'-phosphotransferase (EC 2.7.1.33), no gene assigned.
- H+ + (R)-4'-Phosphopantothenoyl-L-cysteine -> CO2 + Phosphopantetheine in the cytosol. N-[(R)-4'-Phosphopantothenoyl]-L-cysteine carboxy-lyase (EC 4.1.1.36), no gene assigned.
- CoA + apo-ACP -> Adenosine 3-5-bisphosphate + ACP in the cytosol. CoA:apo-[acyl-carrier-protein] pantetheinephosphotransferase (EC 2.7.8.7), no gene assigned.
- ATP + PAN -> ADP + 4-phosphopantothenate in the cytosol. ATP:pantothenate 4'-phosphotransferase (EC 2.7.1.33), no gene assigned.
- CTP + L-Cysteine + 4-phosphopantothenate -> PPi + CMP + (R)-4'-Phosphopantothenoyl-L-cysteine in the cytosol. phosphopantothenate-cysteine ligase (EC 6.3.2.5), no gene assigned.